Pathway: Metabolic pathways - Sphingomicrobium maritimum (part 3 of 3)
KEGG pathway smat01100
Organism: Sphingomicrobium maritimum (Prokaryotes > Bacteria > Alphaproteobacteria > Sphingomicrobium)
Projected from a reference pathway through KEGG orthologs, so not all of it need apply to this organism.
Only part of this genome's gene assignments is listed here.

## Further reactions
* N-Succinyl-L-glutamate 5-semialdehyde <=> N-Succinyl-L-glutamate. N-Succinyl-L-glutamate 5-semialdehyde + NAD+ + H2O <=> N-Succinyl-L-glutamate + NADH + H+ (R05049, EC 1.2.1.71). Catalysed by succinylglutamic semialdehyde dehydrogenase: astD (WJT74_01530).
* GTP <=> (8S)-3',8-Cyclo-7,8-dihydroguanosine 5'-triphosphate. GTP + S-Adenosyl-L-methionine + Reduced acceptor <=> (8S)-3',8-Cyclo-7,8-dihydroguanosine 5'-triphosphate + 5'-Deoxyadenosine + L-Methionine + Acceptor (R09394, EC 4.1.99.22). Catalysed by GTP 3',8-cyclase: moaA (WJT74_00335).
* (8S)-3',8-Cyclo-7,8-dihydroguanosine 5'-triphosphate <=> Precursor Z. (8S)-3',8-Cyclo-7,8-dihydroguanosine 5'-triphosphate + H2O <=> Precursor Z + Diphosphate (R11372, EC 4.6.1.17). Catalysed by cyclic pyranopterin monophosphate synthase: moaC (WJT74_00350).
* Molybdopterin <=> Adenylated molybdopterin. ATP + Molybdopterin <=> Diphosphate + Adenylated molybdopterin (R09726, EC 2.7.7.75). Catalysed by molybdopterin adenylyltransferase: moaB (WJT74_00345).
* L-Histidine <=> Hercynine. L-Histidine + 3 S-Adenosyl-L-methionine + H+ <=> Hercynine + 3 S-Adenosyl-L-homocysteine (R01169, EC 2.1.1.44). Catalysed by L-histidine Nalpha-methyltransferase: egtD (WJT74_10275).
* L-Glutamate <=> L-Glutamyl 5-phosphate. ATP + L-Glutamate <=> ADP + L-Glutamyl 5-phosphate (R00239, EC 2.7.2.11). Catalysed by glutamate 5-kinase: proB (WJT74_11965).
* (S)-Malate <=> Pyruvate + CO2. (S)-Malate + NADP+ <=> Pyruvate + CO2 + NADPH + H+ (R00216, EC 1.1.1.40). Catalysed by malate dehydrogenase (oxaloacetate-decarboxylating)(NADP+): WJT74_10075.
* GMP <=> Guanosine. GMP + H2O <=> Guanosine + Orthophosphate (R01227, EC 3.1.3.5). Catalysed by 5'/3'-nucleotidase: surE.
* 4-Amino-5-hydroxymethyl-2-methylpyrimidine <=> 4-Amino-2-methyl-5-(phosphooxymethyl)pyrimidine. ATP + 4-Amino-5-hydroxymethyl-2-methylpyrimidine <=> ADP + 4-Amino-2-methyl-5-(phosphooxymethyl)pyrimidine (R03471, EC 2.7.1.49). Catalysed by hydroxymethylpyrimidine/phosphomethylpyrimidine kinase: thiD.
* delta-Carotene <=> alpha-Carotene (R06962, EC 5.5.1.19). Catalysed by lycopene beta-cyclase: crtY.
* 3-(Methylthio)propanoyl-CoA <=> 3-(Methylthio)acryloyl-CoA. 3-(Methylthio)propanoyl-CoA + Acceptor <=> 3-(Methylthio)acryloyl-CoA + Reduced acceptor (R11130, EC 1.3.99.41). Catalysed by 3-(methylsulfanyl)propanoyl-CoA dehydrogenase: WJT74_05830.
* Succinate semialdehyde <=> Succinate. Succinate semialdehyde + NAD+ + H2O <=> Succinate + NADH + H+ (R00713, EC 1.2.1.16). Catalysed by succinate-semialdehyde dehydrogenase / glutarate-semialdehyde dehydrogenase: WJT74_07400.
* Succinate semialdehyde <=> Succinate. Succinate semialdehyde + NADP+ + H2O <=> Succinate + NADPH + H+ (R00714, EC 1.2.1.16, 1.2.1.79). Catalysed by succinate-semialdehyde dehydrogenase / glutarate-semialdehyde dehydrogenase: WJT74_07400.
* gamma-L-Glutamyl-L-cysteine <=> Glutathione. ATP + gamma-L-Glutamyl-L-cysteine + Glycine <=> ADP + Orthophosphate + Glutathione (R00497, EC 6.3.2.3). Catalysed by glutathione synthase: gshB (WJT74_02660).
* UDP-glucuronate <=> UDP-D-galacturonate (R01385, EC 5.1.3.6). Catalysed by UDP-glucuronate 4-epimerase: WJT74_05635.
* UDP-N-acetyl-alpha-D-glucosamine <=> UDP-N-acetyl-D-mannosamine (R00420, EC 5.1.3.14). Catalysed by UDP-N-acetylglucosamine 2-epimerase (non-hydrolysing): wecB (WJT74_01005).
* Hexadecanoic acid <=> Palmitoyl-CoA. ATP + Hexadecanoic acid + CoA <=> AMP + Palmitoyl-CoA + Diphosphate (R01280, EC 6.2.1.3). Catalysed by long-chain-fatty-acid---CoA ligase: WJT74_10155.
* Ubiquinone + NADH + H+ => Ubiquinol + NAD+. Ubiquinone + NADH + H+ + 4 H+ <=> Ubiquinol + NAD+ + 4 H+ (R11945, EC 7.1.1.2). Catalysed by NADH-quinone oxidoreductase subunit A: ndhC (WJT74_03540); NADH-quinone oxidoreductase subunit F: nuoF (WJT74_03580); NADH-quinone oxidoreductase subunit G: nuoG (WJT74_03595); NADH-quinone oxidoreductase subunit H: nuoH (WJT74_03600); NADH-quinone oxidoreductase subunit I: nuoI (WJT74_03605); NADH-quinone oxidoreductase subunit K: nuoK (WJT74_03615); NADH-quinone oxidoreductase subunit L: nuoL (WJT74_03620); NADH-quinone oxidoreductase subunit N: nuoN (WJT74_03630).
* 2-Oxoadipate <=> Glutaryl-CoA. 2-Oxoadipate + CoA + NAD+ <=> Glutaryl-CoA + CO2 + NADH + H+ (R01933, EC 1.2.1.-). Catalysed by dihydrolipoyl dehydrogenase: lpdA.
* Malonyl-[acyl-carrier protein] + Hexadecanoyl-[acp] <=> 3-Oxostearoyl-[acp]. Hexadecanoyl-[acp] + Malonyl-[acyl-carrier protein] <=> 3-Oxostearoyl-[acp] + Acyl-carrier protein + CO2 (R07762, EC 2.3.1.179). Catalysed by 3-oxoacyl-[acyl-carrier-protein] synthase II: fabF.
* 3-Oxostearoyl-[acp] <=> (3R)-3-Hydroxyoctadecanoyl-[acyl-carrier protein]. 3-Oxostearoyl-[acp] + NADPH + H+ <=> (3R)-3-Hydroxyoctadecanoyl-[acyl-carrier protein] + NADP+ (R07763, EC 1.1.1.100). Catalysed by 3-oxoacyl-[acyl-carrier protein] reductase: fabG.
* (3R)-3-Hydroxyoctadecanoyl-[acyl-carrier protein] <=> (2E)-Octadecenoyl-[acp]. (3R)-3-Hydroxyoctadecanoyl-[acyl-carrier protein] <=> (2E)-Octadecenoyl-[acp] + H2O (R07764, EC 2.3.1.-, 4.2.1.-). Catalysed by 3-hydroxyacyl-[acyl-carrier-protein] dehydratase: fabZ.
* (2E)-Octadecenoyl-[acp] <=> Octadecanoyl-[acyl-carrier protein]. (2E)-Octadecenoyl-[acp] + NADH + H+ <=> Octadecanoyl-[acyl-carrier protein] + NAD+ (R07765, EC 1.3.1.9). Catalysed by enoyl-[acyl-carrier protein] reductase I: fabI.
* CoA <=> Acyl-carrier protein. CoA + Apo-[acyl-carrier protein] <=> Adenosine 3',5'-bisphosphate + Acyl-carrier protein (R01625, EC 2.7.8.7). Catalysed by holo-[acyl-carrier protein] synthase: acpS (WJT74_11800).
* Pantetheine 4'-phosphate <=> Dephospho-CoA. Dephospho-CoA + H2O <=> Pantetheine 4'-phosphate + AMP (R03036, EC 3.6.1.9). Catalysed by nucleoside triphosphate diphosphatase: mazG (WJT74_04785).
* Poly-beta-hydroxybutyrate <=> (R)-3-((R)-3-Hydroxybutanoyloxy)butanoate. Poly-beta-hydroxybutyrate + H2O <=> Poly[(R)-3-hydroxybutanoate]x + (R)-3-((R)-3-Hydroxybutanoyloxy)butanoate (R05118, EC 3.1.1.75). Catalysed by poly(3-hydroxybutyrate) depolymerase: phaZ (WJT74_02290).
* L-Glutamate <=> L-Glutamine. L-Glutamine + H2O <=> L-Glutamate + Ammonia (R00256, EC 3.5.1.2, 6.3.5.5). Catalysed by carbamoyl-phosphate synthase small subunit: carA; phosphoribosylformylglycinamidine synthase subunit PurQ / glutaminase: purQ.
* L-Glutamate <=> D-Glutamate (R00260, EC 5.1.1.3). Catalysed by glutamate racemase: murI (WJT74_03265).
* L-Glutamate <=> (S)-1-Pyrroline-5-carboxylate. (S)-1-Pyrroline-5-carboxylate + NAD+ + 2 H2O <=> L-Glutamate + NADH + H+ (R00707, EC 1.2.1.88). Catalysed by RHH-type transcriptional regulator, proline utilization regulon repressor / proline dehydrogenase / delta 1-pyrroline-5-carboxylate dehydrogenase: putA.
* 2-Oxoglutarate <=> L-Glutamate. L-Glutamate + NAD+ + H2O <=> 2-Oxoglutarate + Ammonia + NADH + H+ (R00243, EC 1.4.1.2). Catalysed by glutamate dehydrogenase: WJT74_09510.
* L-erythro-4-Hydroxyglutamate <=> L-1-Pyrroline-3-hydroxy-5-carboxylate. L-1-Pyrroline-3-hydroxy-5-carboxylate + NAD+ + 2 H2O <=> L-erythro-4-Hydroxyglutamate + NADH + H+ (R04444, EC 1.2.1.88). Catalysed by RHH-type transcriptional regulator, proline utilization regulon repressor / proline dehydrogenase / delta 1-pyrroline-5-carboxylate dehydrogenase: putA.
* L-erythro-4-Hydroxyglutamate <=> L-1-Pyrroline-3-hydroxy-5-carboxylate. L-1-Pyrroline-3-hydroxy-5-carboxylate + NADP+ + 2 H2O <=> L-erythro-4-Hydroxyglutamate + NADPH + H+ (R04445, EC 1.2.1.88). Catalysed by RHH-type transcriptional regulator, proline utilization regulon repressor / proline dehydrogenase / delta 1-pyrroline-5-carboxylate dehydrogenase: putA.
* L-erythro-4-Hydroxyglutamate <=> L-4-Hydroxyglutamate semialdehyde. L-erythro-4-Hydroxyglutamate + NADH + H+ <=> L-4-Hydroxyglutamate semialdehyde + NAD+ + H2O (R05051, EC 1.2.1.88). Catalysed by RHH-type transcriptional regulator, proline utilization regulon repressor / proline dehydrogenase / delta 1-pyrroline-5-carboxylate dehydrogenase: putA.
* Acetate <=> Acetyl adenylate. ATP + Acetate <=> Diphosphate + Acetyl adenylate (R00316, EC 6.2.1.1). Catalysed by acetyl-CoA synthetase: acs.
* Acetyl adenylate <=> Acetyl-CoA. Acetyl adenylate + CoA <=> AMP + Acetyl-CoA (R00236, EC 6.2.1.1). Catalysed by acetyl-CoA synthetase: acs.
* alpha-D-Ribose 1,2-cyclic phosphate 5-phosphate <=> D-Ribose 1,5-bisphosphate. alpha-D-Ribose 1,2-cyclic phosphate 5-phosphate + H2O <=> D-Ribose 1,5-bisphosphate (R10205, EC 3.1.4.55). Catalysed by phosphoribosyl 1,2-cyclic phosphate phosphodiesterase: WJT74_04800.
* Pyruvate <=> Acetyl-CoA. Pyruvate + CoA + NAD+ <=> Acetyl-CoA + CO2 + NADH + H+ (R00209, EC 1.2.1.104). Catalysed by pyruvate dehydrogenase E1 component subunit alpha: pdhA (WJT74_04510); dihydrolipoyl dehydrogenase: lpdA; pyruvate dehydrogenase E2 component (dihydrolipoyllysine-residue acetyltransferase): WJT74_08155.
* Pyruvate <=> Mercaptopyruvate. Mercaptopyruvate + Thioredoxin <=> Hydrogen sulfide + Pyruvate + Thioredoxin disulfide (R03105, EC 2.8.1.2). Catalysed by thiosulfate/3-mercaptopyruvate sulfurtransferase: WJT74_08740.
* Phosphoenolpyruvate <=> Pyruvate. Nucleoside triphosphate + Pyruvate <=> NDP + Phosphoenolpyruvate (R02320, EC 2.7.1.40). Catalysed by pyruvate kinase: pyk.
* Oxaloacetate <=> L-Aspartate. L-Aspartate + H2O + Oxygen <=> Oxaloacetate + Ammonia + Hydrogen peroxide (R00357, EC 1.4.3.16). Catalysed by L-aspartate oxidase: nadB.
* 2-Oxoglutarate <=> Succinyl-CoA. 2-Oxoglutarate + CoA + NAD+ <=> Succinyl-CoA + CO2 + NADH + H+ (R08549, EC 1.2.1.105). Catalysed by dihydrolipoyl dehydrogenase: lpdA.
* D-Glutamate <=> D-Glutamine. D-Glutamine + H2O <=> D-Glutamate + Ammonia (R01579, EC 3.5.1.2). Catalysed by phosphoribosylformylglycinamidine synthase subunit PurQ / glutaminase: purQ.
* (S)-3-Hydroxyisobutyrate <=> (S)-Methylmalonate semialdehyde. (S)-3-Hydroxyisobutyrate + NAD+ <=> (S)-Methylmalonate semialdehyde + NADH + H+ (R05066, EC 1.1.1.31). Catalysed by 3-hydroxyisobutyrate dehydrogenase: mmsB (WJT74_01460).
* L-Phenylalanine <=> 2-Phenylacetamide. L-Phenylalanine + Oxygen <=> 2-Phenylacetamide + CO2 (R00698, EC 1.11.1.21). Catalysed by catalase-peroxidase: katG (WJT74_11580).
* Mandelonitrile <=> Prunasin. Prunasin + H2O <=> Mandelonitrile + D-Glucose (R02558, EC 3.2.1.21). Catalysed by beta-glucosidase: WJT74_09565.
* Prunasin <=> Amygdalin. Prunasin + D-Glucose <=> Amygdalin + H2O (R02985, EC 3.2.1.21). Catalysed by beta-glucosidase: WJT74_09565.
* Quercetin <=> Isoquercitrin. Isoquercitrin + H2O <=> Quercetin + beta-D-Glucose (R13065, EC 3.2.1.21). Catalysed by beta-glucosidase: WJT74_09565.
* 4-Coumaryl alcohol <=> p-Hydroxyphenyl lignin (R04007, EC 1.11.1.21). Catalysed by catalase-peroxidase: katG.
* Coniferyl alcohol <=> Guaiacyl lignin (R02596, EC 1.11.1.21). Catalysed by catalase-peroxidase: katG.
* Sinapyl alcohol <=> Syringyl lignin (R03919, EC 1.11.1.21). Catalysed by catalase-peroxidase: katG.
* Itaconate <=> Itaconyl-CoA. ATP + Itaconate + CoA <=> ADP + Orthophosphate + Itaconyl-CoA (R02404, EC 6.2.1.5). Catalysed by succinyl-CoA synthetase alpha subunit: sucD; succinyl-CoA synthetase beta subunit: sucC.
* GTP <=> GMP. GTP + H2O <=> GMP + Diphosphate (R00426, EC 3.6.1.9). Catalysed by nucleoside triphosphate diphosphatase: mazG.
* GTP <=> Guanosine 3'-diphosphate 5'-triphosphate. ATP + GTP <=> AMP + Guanosine 3'-diphosphate 5'-triphosphate (R00429, EC 2.7.6.5). Catalysed by GTP diphosphokinase / guanosine-3',5'-bis(diphosphate) 3'-diphosphatase: WJT74_10070.
* Guanosine 3',5'-bis(diphosphate) <=> GDP. Guanosine 3',5'-bis(diphosphate) + H2O <=> GDP + Diphosphate (R00336, EC 3.1.7.2). Catalysed by GTP diphosphokinase / guanosine-3',5'-bis(diphosphate) 3'-diphosphatase: WJT74_10070.
* GDP <=> GTP. GTP + Pyruvate <=> GDP + Phosphoenolpyruvate (R00430, EC 2.7.1.40). Catalysed by pyruvate kinase: pyk.
* Xanthosine 5'-phosphate <=> Xanthosine. Xanthosine 5'-phosphate + H2O <=> Xanthosine + Orthophosphate (R02719, EC 3.1.3.5). Catalysed by 5'/3'-nucleotidase: surE.
* dGTP <=> dGMP. dGTP + H2O <=> dGMP + Diphosphate (R01855, EC 3.6.1.-). Catalysed by XTP/dITP diphosphohydrolase: rdgB (WJT74_02690).
* Deoxyguanosine <=> dGMP. dGMP + H2O <=> Deoxyguanosine + Orthophosphate (R01968, EC 3.1.3.5). Catalysed by 5'/3'-nucleotidase: surE.
* Tetrahydrofolate <=> 10-Formyltetrahydrofolate. L-Methionyl-tRNA + 10-Formyltetrahydrofolate <=> Tetrahydrofolate + N-Formylmethionyl-tRNA (R03940, EC 2.1.2.9). Catalysed by methionyl-tRNA formyltransferase: fmt (WJT74_03750).
* Tetrahydrofolate <=> 5,10-Methenyltetrahydrofolate. 5'-Phosphoribosylglycinamide + 5,10-Methenyltetrahydrofolate + H2O <=> 5'-Phosphoribosyl-N-formylglycinamide + Tetrahydrofolate (R04326, EC 2.1.2.2). Catalysed by phosphoribosylglycinamide formyltransferase 1: purN.
* Thiosulfate <=> Sulfite. Thiosulfate + Cyanide ion <=> Sulfite + Thiocyanate (R01931, EC 2.8.1.1). Catalysed by thiosulfate/3-mercaptopyruvate sulfurtransferase: WJT74_08740.
* ATP <=> AMP. ATP + H2O <=> AMP + Diphosphate (R00087, EC 3.6.1.9). Catalysed by nucleoside triphosphate diphosphatase: mazG.
* dATP <=> dADP. dATP + Pyruvate <=> dADP + Phosphoenolpyruvate (R01138, EC 2.7.1.40). Catalysed by pyruvate kinase: pyk.
* dAMP <=> Deoxyadenosine. dAMP + H2O <=> Deoxyadenosine + Orthophosphate (R02088, EC 3.1.3.5). Catalysed by 5'/3'-nucleotidase: surE.
* L-Methionine <=> Methanethiol. L-Methionine + H2O <=> Methanethiol + Ammonia + 2-Oxobutanoate (R00654, EC 4.4.1.11). Catalysed by methionine-gamma-lyase: WJT74_09460.
* Dimethylallyl diphosphate <=> tRNA containing 6-isopentenyladenosine. Dimethylallyl diphosphate + tRNA adenine <=> Diphosphate + tRNA containing 6-isopentenyladenosine (R01122, EC 2.5.1.75). Catalysed by tRNA dimethylallyltransferase: miaA (WJT74_05455).
* D-Fructose 1-phosphate <=> Glycerone phosphate. D-Fructose 1-phosphate <=> Glycerone phosphate + D-Glyceraldehyde (R02568, EC 4.1.2.13). Catalysed by fructose-bisphosphate aldolase, class I: WJT74_03500.
* beta-D-Glucose <=> beta-D-Glucose 6-phosphate. ATP + beta-D-Glucose <=> ADP + beta-D-Glucose 6-phosphate (R01600, EC 2.7.1.2). Catalysed by glucokinase: glk.
* CTP <=> CMP. CTP + H2O <=> CMP + Diphosphate (R00515, EC 3.6.1.9). Catalysed by nucleoside triphosphate diphosphatase: mazG.
* CMP <=> Cytidine. CMP + H2O <=> Cytidine + Orthophosphate (R00511, EC 3.1.3.5). Catalysed by 5'/3'-nucleotidase: surE.
* Cytidine <=> Uridine. Cytidine + H2O <=> Uridine + Ammonia (R01878, EC 3.5.4.5). Catalysed by cytidine deaminase: WJT74_06110.
* CDP <=> CMP. ATP + CMP <=> ADP + CDP (R00512, EC 2.7.4.25). Catalysed by CMP/dCMP kinase: cmk (WJT74_07225).
* dCTP <=> dUTP. dCTP + H2O <=> dUTP + Ammonia (R02325, EC 3.5.4.13). Catalysed by dCTP deaminase: dcd (WJT74_01515).
* dUDP <=> dUMP. ATP + dUMP <=> ADP + dUDP (R02098, EC 2.7.4.9). Catalysed by dTMP kinase: tmk.
* L-Serine <=> 5,10-Methylenetetrahydromethanopterin. L-Serine + 5,6,7,8-Tetrahydromethanopterin <=> 5,10-Methylenetetrahydromethanopterin + Glycine + H2O (R09099, EC 2.1.2.1). Catalysed by glycine hydroxymethyltransferase: glyA.
* Chitobiose <=> N-Acetyl-D-glucosamine. Chitobiose + H2O <=> 2 N-Acetyl-D-glucosamine (R00022, EC 3.2.1.52). Catalysed by beta-N-acetylhexosaminidase: nagZ (WJT74_08405).
* Uroporphyrinogen I <=> Coproporphyrinogen I. Uroporphyrinogen I <=> Coproporphyrinogen I + 4 CO2 (R04972, EC 4.1.1.37). Catalysed by uroporphyrinogen decarboxylase: hemE.
* Heme O <=> Heme A. Heme O + H2O + 2 Acceptor <=> Heme A + 2 Reduced acceptor (R07412, EC 1.17.99.9). Catalysed by heme a synthase: WJT74_06050.
* UMP <=> UTP. UTP + H2O <=> UMP + Diphosphate (R00662, EC 3.6.1.9). Catalysed by nucleoside triphosphate diphosphatase: mazG.
* UMP <=> Uridine. UMP + H2O <=> Uridine + Orthophosphate (R00963, EC 3.1.3.5). Catalysed by 5'/3'-nucleotidase: surE.
* UDP-N-acetylmuramoyl-L-alanyl-gamma-D-glutamyl-meso-2,6-diaminopimelate <=> UDP-N-acetylmuramoyl-L-alanyl-D-glutamyl-6-carboxy-L-lysyl-D-alanyl-D-alanine. ATP + UDP-N-acetylmuramoyl-L-alanyl-gamma-D-glutamyl-meso-2,6-diaminopimelate + D-Alanyl-D-alanine <=> ADP + Orthophosphate + UDP-N-acetylmuramoyl-L-alanyl-D-glutamyl-6-carboxy-L-lysyl-D-alanyl-D-alanine (R04617, EC 6.3.2.10). Catalysed by UDP-N-acetylmuramoyl-tripeptide--D-alanyl-D-alanine ligase: murF (WJT74_08490).
* UDP-N-acetylmuramoyl-L-alanyl-D-glutamyl-6-carboxy-L-lysyl-D-alanyl-D-alanine <=> Undecaprenyl-diphospho-N-acetylmuramoyl-L-alanyl-D-glutamyl-meso-2,6-diaminopimeloyl-D-alanyl-D-alanine. UDP-N-acetylmuramoyl-L-alanyl-D-glutamyl-6-carboxy-L-lysyl-D-alanyl-D-alanine + di-trans,poly-cis-Undecaprenyl phosphate <=> UMP + Undecaprenyl-diphospho-N-acetylmuramoyl-L-alanyl-D-glutamyl-meso-2,6-diaminopimeloyl-D-alanyl-D-alanine (R05630, EC 2.7.8.13). Catalysed by phospho-N-acetylmuramoyl-pentapeptide-transferase: mraY (WJT74_08485).
* Undecaprenyl-diphospho-N-acetylmuramoyl-L-alanyl-D-glutamyl-meso-2,6-diaminopimeloyl-D-alanyl-D-alanine <=> Undecaprenyl-diphospho-N-acetylmuramoyl-(N-acetylglucosamine)-L-alanyl-D-glutamyl-meso-2,6-diaminopimeloyl-D-alanyl-D-alanine. Undecaprenyl-diphospho-N-acetylmuramoyl-L-alanyl-D-glutamyl-meso-2,6-diaminopimeloyl-D-alanyl-D-alanine + UDP-N-acetyl-alpha-D-glucosamine <=> Undecaprenyl-diphospho-N-acetylmuramoyl-(N-acetylglucosamine)-L-alanyl-D-glutamyl-meso-2,6-diaminopimeloyl-D-alanyl-D-alanine + UDP (R05032, EC 2.4.1.227). Catalysed by UDP-N-acetylglucosamine--N-acetylmuramyl-(pentapeptide) pyrophosphoryl-undecaprenol N-acetylglucosamine transferase: murG (WJT74_08470).
* UDP-glucose <=> D-Glucose 1-phosphate. UDP-glucose + H2O <=> UMP + D-Glucose 1-phosphate (R00287, EC 3.6.1.9). Catalysed by nucleoside triphosphate diphosphatase: mazG.
* alpha,alpha'-Trehalose 6-phosphate <=> alpha,alpha-Trehalose. alpha,alpha'-Trehalose 6-phosphate + H2O <=> alpha,alpha-Trehalose + Orthophosphate (R02778, EC 3.1.3.12). Catalysed by trehalose 6-phosphate phosphatase: otsB (WJT74_04875).
* Cellobiose <=> D-Glucose. Cellobiose + H2O <=> 2 D-Glucose (R00306, EC 3.2.1.21). Catalysed by beta-glucosidase: WJT74_09565.
* Cellodextrin <=> Cellobiose. Cellodextrin + (n-2) H2O <=> (n-2) D-Glucose + Cellobiose (R02887, EC 3.2.1.21). Catalysed by beta-glucosidase: WJT74_09565.
* beta-D-Glucoside <=> D-Glucose. beta-D-Glucoside + H2O <=> D-Glucose + ROH (R03527, EC 3.2.1.21). Catalysed by beta-glucosidase: WJT74_09565.
* 3-Hydroxyanthranilate <=> Cinnavalininate. 2 3-Hydroxyanthranilate + 4 Oxygen <=> Cinnavalininate + 2 Superoxide + 2 Hydrogen peroxide + 2 H+ (R02670, EC 1.11.1.21). Catalysed by catalase-peroxidase: katG.
* Nicotinate D-ribonucleotide <=> Deamino-NAD+. Deamino-NAD+ + H2O <=> AMP + Nicotinate D-ribonucleotide (R03004, EC 3.6.1.9). Catalysed by nucleoside triphosphate diphosphatase: mazG.
* Nicotinate D-ribonucleotide <=> Nicotinate D-ribonucleoside. Nicotinate D-ribonucleotide + H2O <=> Nicotinate D-ribonucleoside + Orthophosphate (R03346, EC 3.1.3.5). Catalysed by 5'/3'-nucleotidase: surE.
* dGDP <=> dGTP. dGTP + Pyruvate <=> dGDP + Phosphoenolpyruvate (R01858, EC 2.7.1.40). Catalysed by pyruvate kinase: pyk.
* dGDP <=> dGMP. ATP + dGMP <=> ADP + dGDP (R02090, EC 2.7.4.8). Catalysed by guanylate kinase: gmk.
* dCDP <=> dCMP. ATP + dCMP <=> ADP + dCDP (R01665, EC 2.7.4.25). Catalysed by CMP/dCMP kinase: cmk.
* L-Alanine <=> Pyruvate. L-Alanine + NAD+ + H2O <=> Pyruvate + Ammonia + NADH + H+ (R00396, EC 1.4.1.1). Catalysed by alanine dehydrogenase: ald (WJT74_05275).
* L-Alanine <=> D-Alanine (R00401, EC 5.1.1.1). Catalysed by alanine racemase: alr (WJT74_02540).
* Indole <=> L-Tryptophan. L-Serine + Indole <=> L-Tryptophan + H2O (R00674, EC 4.2.1.20). Catalysed by tryptophan synthase alpha chain: trpA.
* Pyridoxal phosphate <=> Pyridoxamine phosphate. Pyridoxamine phosphate + H2O + Oxygen <=> Pyridoxal phosphate + Ammonia + Hydrogen peroxide (R00277, EC 1.4.3.5). Catalysed by pyridoxamine 5'-phosphate oxidase: pdxH.
* dTTP <=> dTMP. dTTP + H2O <=> dTMP + Diphosphate (R11323, EC 3.6.1.9). Catalysed by nucleoside triphosphate diphosphatase: mazG.
* Thymidine <=> dTMP. dTMP + H2O <=> Thymidine + Orthophosphate (R01569, EC 3.1.3.5). Catalysed by 5'/3'-nucleotidase: surE.
* 3-Hydroxypimeloyl-CoA <=> 3-Oxopimeloyl-CoA. 3-Hydroxypimeloyl-CoA + NAD+ <=> 3-Oxopimeloyl-CoA + NADH + H+ (R05305, EC 1.1.1.35). Catalysed by 3-hydroxyacyl-CoA dehydrogenase: WJT74_07795.
* Naringenin <=> Naringenin 7-O-beta-D-glucoside. Naringenin 7-O-beta-D-glucoside + H2O <=> Naringenin + beta-D-Glucose (R13081, EC 3.2.1.21). Catalysed by beta-glucosidase: WJT74_09565.
* (S)-4-Hydroxymandelonitrile <=> Dhurrin. Dhurrin + H2O <=> (S)-4-Hydroxymandelonitrile + beta-D-Glucose (R10035, EC 3.2.1.21). Catalysed by beta-glucosidase: WJT74_09565.
* S-Formylglutathione <=> Formate. S-Formylglutathione + H2O <=> Formate + Glutathione (R00527, EC 3.1.2.12). Catalysed by S-formylglutathione hydrolase: fghA (WJT74_00320).
* Propanoate <=> Propanoyl-CoA. ATP + Propanoate + CoA <=> AMP + Diphosphate + Propanoyl-CoA (R00925, EC 6.2.1.1). Catalysed by acetyl-CoA synthetase: acs.
* N-Carbamoylputrescine <=> Putrescine. N-Carbamoylputrescine + H2O <=> Putrescine + CO2 + Ammonia (R01152, EC 3.5.1.53). Catalysed by N-carbamoylputrescine amidase: aguB (WJT74_03200).
* L-Glutamate 5-semialdehyde <=> L-Glutamate. L-Glutamate 5-semialdehyde + NAD+ + H2O <=> L-Glutamate + NADH + H+ (R00245, EC 1.2.1.88). Catalysed by RHH-type transcriptional regulator, proline utilization regulon repressor / proline dehydrogenase / delta 1-pyrroline-5-carboxylate dehydrogenase: putA.
* 3'-Phosphoadenylyl sulfate <=> Adenylyl sulfate. 3'-Phosphoadenylyl sulfate + H2O <=> Adenylyl sulfate + Orthophosphate (R00508, EC 3.1.3.7). Catalysed by 3'(2'), 5'-bisphosphate nucleotidase: cysQ (WJT74_06865).
* sn-Glycerol 3-phosphate <=> Glycerone phosphate. sn-Glycerol 3-phosphate + NAD+ <=> Glycerone phosphate + NADH + H+ (R00842, EC 1.1.1.94). Catalysed by glycerol-3-phosphate dehydrogenase (NAD(P)+): WJT74_10970.
* sn-Glycerol 3-phosphate <=> Glycerone phosphate. sn-Glycerol 3-phosphate + NADP+ <=> Glycerone phosphate + NADPH + H+ (R00844, EC 1.1.1.94). Catalysed by glycerol-3-phosphate dehydrogenase (NAD(P)+): WJT74_10970.
* sn-Glycerol 3-phosphate <=> Glycerol. ATP + Glycerol <=> ADP + sn-Glycerol 3-phosphate (R00847, EC 2.7.1.30). Catalysed by glycerol kinase: glpK (WJT74_12200).
* sn-Glycerol 3-phosphate <=> 1-Acyl-sn-glycerol 3-phosphate. Acyl phosphate + sn-Glycerol 3-phosphate <=> 1-Acyl-sn-glycerol 3-phosphate + Orthophosphate (R12241, EC 2.3.1.275). Catalysed by acyl phosphate:glycerol-3-phosphate acyltransferase: plsY (WJT74_03275).
* CDP-diacylglycerol <=> Phosphatidylglycerophosphate. CDP-diacylglycerol + sn-Glycerol 3-phosphate <=> CMP + Phosphatidylglycerophosphate (R01801, EC 2.7.8.5). Catalysed by CDP-diacylglycerol---glycerol-3-phosphate 3-phosphatidyltransferase: pgsA (WJT74_07190).
* D-Glucose 6-phosphate <=> D-Glucose. ATP + D-Glucose <=> ADP + D-Glucose 6-phosphate (R00299, EC 2.7.1.2). Catalysed by glucokinase: glk.
* D-Glucose 6-phosphate <=> D-Fructose 6-phosphate (R00771, EC 5.3.1.9). Catalysed by glucose-6-phosphate isomerase: pgi.
* Glutathione <=> Cys-Gly. Glutathione + H2O <=> Cys-Gly + L-Glutamate (R00494, EC 3.4.19.13). Catalysed by gamma-glutamyltranspeptidase / glutathione hydrolase: ggt (WJT74_10160).
* Cys-Gly <=> Glycine + L-Cysteine. Cys-Gly + H2O <=> L-Cysteine + Glycine (R00899, EC 3.4.11.2). Catalysed by aminopeptidase N: pepN (WJT74_09425).
* Glutathione <=> (5-L-Glutamyl)-L-amino acid. Glutathione + L-Amino acid <=> Cys-Gly + (5-L-Glutamyl)-L-amino acid (R01262, EC 2.3.2.2). Catalysed by gamma-glutamyltranspeptidase / glutathione hydrolase: ggt.
* R-S-Glutathione <=> R-S-Cysteinylglycine. R-S-Glutathione + H2O <=> R-S-Cysteinylglycine + L-Glutamate (R03916, EC 2.3.2.2). Catalysed by gamma-glutamyltranspeptidase / glutathione hydrolase: ggt.
* R-S-Cysteinylglycine <=> S-Substituted L-cysteine. R-S-Cysteinylglycine + H2O <=> S-Substituted L-cysteine + Glycine (R04951, EC 3.4.11.2). Catalysed by aminopeptidase N: pepN.
* Glutathione disulfide <=> Glutathione. 2 Glutathione + NADP+ <=> Glutathione disulfide + NADPH + H+ (R00115, EC 1.8.1.7). Catalysed by glutathione reductase (NADPH): gorA (WJT74_02595).
* Peptide <=> L-Proline. Peptide + H2O <=> L-Proline + Peptide (R00135, EC 3.4.11.5). Catalysed by proline iminopeptidase: pip (WJT74_08830).
* 4-Hydroxy-2-oxoglutarate <=> Glyoxylate. 4-Hydroxy-2-oxoglutarate <=> Pyruvate + Glyoxylate (R00470, EC 4.1.3.42). Catalysed by 2-dehydro-3-deoxyphosphogluconate aldolase / (4S)-4-hydroxy-2-oxoglutarate aldolase: eda.
* L-Asparagine <=> L-Aspartate. ATP + L-Aspartate + L-Glutamine + H2O <=> AMP + Diphosphate + L-Asparagine + L-Glutamate (R00578, EC 6.3.5.4). Catalysed by asparagine synthase (glutamine-hydrolysing): WJT74_11880.
* ITP <=> IMP. ITP + H2O <=> IMP + Diphosphate (R00720, EC 3.6.1.66). Catalysed by XTP/dITP diphosphohydrolase: rdgB; nucleoside triphosphate diphosphatase: mazG.
* ITP <=> IDP. ATP + IDP <=> ADP + ITP (R00722, EC 2.7.4.6). Catalysed by nucleoside-diphosphate kinase: ndk.
* Sucrose 6'-phosphate <=> UDP-glucose. UDP-glucose + D-Fructose 6-phosphate <=> UDP + Sucrose 6'-phosphate (R00766, EC 2.4.1.14). Catalysed by sucrose-phosphate synthase: WJT74_07255.
* Acyl-[acyl-carrier protein] <=> trans-2,3-Dehydroacyl-[acyl-carrier protein]. Acyl-[acyl-carrier protein] + NADP+ <=> trans-2,3-Dehydroacyl-[acyl-carrier protein] + NADPH + H+ (R01404, EC 1.3.1.10). Catalysed by enoyl-[acyl-carrier protein] reductase I: fabI.
* Deoxycytidine <=> dCMP. dCMP + H2O <=> Deoxycytidine + Orthophosphate (R01664, EC 3.1.3.5). Catalysed by 5'/3'-nucleotidase: surE.
* Pyridoxal <=> Pyridoxamine. Pyridoxamine + H2O + Oxygen <=> Pyridoxal + Ammonia + Hydrogen peroxide (R01710, EC 1.4.3.5). Catalysed by pyridoxamine 5'-phosphate oxidase: pdxH.
* Pyridoxal <=> Pyridoxine. Pyridoxine + Oxygen <=> Pyridoxal + Hydrogen peroxide (R01711, EC 1.4.3.5). Catalysed by pyridoxamine 5'-phosphate oxidase: pdxH.
* Nicotinamide-beta-riboside <=> Nicotinamide D-ribonucleotide. Nicotinamide D-ribonucleotide + H2O <=> Nicotinamide-beta-riboside + Orthophosphate (R02323, EC 3.1.3.5). Catalysed by 5'/3'-nucleotidase: surE.
* Nicotinamide D-ribonucleotide <=> NAD+. NAD+ + H2O <=> AMP + Nicotinamide D-ribonucleotide (R00103, EC 3.6.1.9). Catalysed by nucleoside triphosphate diphosphatase: mazG.
* Deoxycytidine <=> Deoxyuridine. Deoxycytidine + H2O <=> Deoxyuridine + Ammonia (R02485, EC 3.5.4.5). Catalysed by cytidine deaminase: WJT74_06110.
* Deoxyuridine <=> dUMP. dUMP + H2O <=> Deoxyuridine + Orthophosphate (R02102, EC 3.1.3.5). Catalysed by 5'/3'-nucleotidase: surE.
* beta-D-Fructose 6-phosphate <=> alpha-D-Glucose 6-phosphate. alpha-D-Glucose 6-phosphate <=> beta-D-Fructose 6-phosphate (R02740, EC 5.3.1.9). Catalysed by glucose-6-phosphate isomerase: pgi.
* 3-Oxoacyl-[acyl-carrier protein] <=> (3R)-3-Hydroxyacyl-[acyl-carrier protein]. (3R)-3-Hydroxyacyl-[acyl-carrier protein] + NADP+ <=> 3-Oxoacyl-[acyl-carrier protein] + NADPH + H+ (R02767, EC 1.1.1.100). Catalysed by 3-oxoacyl-[acyl-carrier protein] reductase: fabG.
* (3R)-3-Hydroxyacyl-[acyl-carrier protein] <=> trans-2,3-Dehydroacyl-[acyl-carrier protein]. (3R)-3-Hydroxyacyl-[acyl-carrier protein] <=> trans-2,3-Dehydroacyl-[acyl-carrier protein] + H2O (R10208, EC 4.2.1.59). Catalysed by 3-hydroxyacyl-[acyl-carrier-protein] dehydratase: fabZ.
* UDP-N-acetylmuramoyl-L-alanine <=> UDP-N-acetylmuramoyl-L-alanyl-D-glutamate. ATP + UDP-N-acetylmuramoyl-L-alanine + D-Glutamate <=> ADP + Orthophosphate + UDP-N-acetylmuramoyl-L-alanyl-D-glutamate (R02783, EC 6.3.2.9). Catalysed by UDP-N-acetylmuramoylalanine--D-glutamate ligase: murD (WJT74_08480).
* UDP-N-acetylmuramoyl-L-alanyl-gamma-D-glutamyl-L-lysine <=> UDPMurNAc(oyl-L-Ala-D-gamma-Glu-L-Lys-D-Ala-D-Ala). ATP + UDP-N-acetylmuramoyl-L-alanyl-gamma-D-glutamyl-L-lysine + D-Alanyl-D-alanine <=> ADP + Orthophosphate + UDPMurNAc(oyl-L-Ala-D-gamma-Glu-L-Lys-D-Ala-D-Ala) (R04573, EC 6.3.2.10). Catalysed by UDP-N-acetylmuramoyl-tripeptide--D-alanyl-D-alanine ligase: murF.
* UDPMurNAc(oyl-L-Ala-D-gamma-Glu-L-Lys-D-Ala-D-Ala) <=> MurAc(oyl-L-Ala-D-gamma-Glu-L-Lys-D-Ala-D-Ala)-diphospho-undecaprenol. UDPMurNAc(oyl-L-Ala-D-gamma-Glu-L-Lys-D-Ala-D-Ala) + di-trans,poly-cis-Undecaprenyl phosphate <=> UMP + MurAc(oyl-L-Ala-D-gamma-Glu-L-Lys-D-Ala-D-Ala)-diphospho-undecaprenol (R05629, EC 2.7.8.13). Catalysed by phospho-N-acetylmuramoyl-pentapeptide-transferase: mraY.
* MurAc(oyl-L-Ala-D-gamma-Glu-L-Lys-D-Ala-D-Ala)-diphospho-undecaprenol <=> Undecaprenyl-diphospho-N-acetylmuramoyl-(N-acetylglucosamine)-L-alanyl-gamma-D-glutamyl-L-lysyl-D-alanyl-D-alanine. MurAc(oyl-L-Ala-D-gamma-Glu-L-Lys-D-Ala-D-Ala)-diphospho-undecaprenol + UDP-N-acetyl-alpha-D-glucosamine <=> Undecaprenyl-diphospho-N-acetylmuramoyl-(N-acetylglucosamine)-L-alanyl-gamma-D-glutamyl-L-lysyl-D-alanyl-D-alanine + UDP (R05662, EC 2.4.1.227). Catalysed by UDP-N-acetylglucosamine--N-acetylmuramyl-(pentapeptide) pyrophosphoryl-undecaprenol N-acetylglucosamine transferase: murG.
* XTP <=> Xanthosine 5'-phosphate. XTP + H2O <=> Xanthosine 5'-phosphate + Diphosphate (R02720, EC 3.6.1.66). Catalysed by XTP/dITP diphosphohydrolase: rdgB.
* 3'-AMP <=> Adenosine. 3'-AMP + H2O <=> Adenosine + Orthophosphate (R01562, EC 3.1.3.6). Catalysed by 5'/3'-nucleotidase: surE.
* 3'-UMP <=> Uridine. 3'-UMP + H2O <=> Uridine + Orthophosphate (R01877, EC 3.1.3.6). Catalysed by 5'/3'-nucleotidase: surE.
* Carbamate <=> Carbamoyl phosphate. ATP + Carbamate <=> ADP + Carbamoyl phosphate (R01395, EC 6.3.5.5). Catalysed by carbamoyl-phosphate synthase small subunit: carA.
* D-Allose 6-phosphate <=> D-Allulose 6-phosphate (R09030, EC 5.3.1.6). Catalysed by ribose 5-phosphate isomerase B: rpiB.
* Glutaminyl-tRNA <=> L-Glutamyl-tRNA(Gln). Glutaminyl-tRNA + L-Glutamate + Orthophosphate + ADP <=> L-Glutamyl-tRNA(Gln) + L-Glutamine + ATP + H2O (R03905, EC 6.3.5.7). Catalysed by aspartyl-tRNA(Asn)/glutamyl-tRNA(Gln) amidotransferase subunit A: gatA (WJT74_05405); aspartyl-tRNA(Asn)/glutamyl-tRNA(Gln) amidotransferase subunit B: gatB (WJT74_05395); aspartyl-tRNA(Asn)/glutamyl-tRNA(Gln) amidotransferase subunit C: gatC (WJT74_05410).
* 3'-CMP <=> Cytidine. 3'-CMP + H2O <=> Cytidine + Orthophosphate (R02370, EC 3.1.3.6). Catalysed by 5'/3'-nucleotidase: surE.
* Selenohomocysteine <=> L-Selenomethionine. Selenohomocysteine + 5-Methyltetrahydropteroyltri-L-glutamate <=> L-Selenomethionine + Tetrahydropteroyltri-L-glutamate (R09365, EC 2.1.1.13). Catalysed by 5-methyltetrahydrofolate--homocysteine methyltransferase: metH.
* L-Selenomethionine <=> Methaneselenol. L-Selenomethionine + H2O <=> Methaneselenol + Ammonia + 2-Oxobutanoate (R04770, EC 4.4.1.11). Catalysed by methionine-gamma-lyase: WJT74_09460.
* L-Selenomethionine <=> Selenomethionyl-tRNA(Met). ATP + L-Selenomethionine + tRNA(Met) <=> AMP + Diphosphate + Selenomethionyl-tRNA(Met) (R04773, EC 6.1.1.10). Catalysed by methionyl-tRNA synthetase: metG (WJT74_04810).
* Guanosine 3'-phosphate <=> Guanosine. Guanosine 3'-phosphate + H2O <=> Guanosine + Orthophosphate (R02148, EC 3.1.3.6). Catalysed by 5'/3'-nucleotidase: surE.
* Linamarin <=> Acetone cyanohydrin. Linamarin + H2O <=> Acetone cyanohydrin + beta-D-Glucose (R10040, EC 3.2.1.21). Catalysed by beta-glucosidase: WJT74_09565.
* gamma-L-Glutamyl-L-2-aminobutyrate <=> Ophthalmate. ATP + gamma-L-Glutamyl-L-2-aminobutyrate + Glycine <=> ADP + Orthophosphate + Ophthalmate (R10994, EC 6.3.2.3). Catalysed by glutathione synthase: gshB.
* Acyl-[acyl-carrier protein] <=> Acyl phosphate. Acyl-[acyl-carrier protein] + Orthophosphate <=> Acyl phosphate + Acyl-carrier protein (R12240, EC 2.3.1.274). Catalysed by phosphate acyltransferase: plsX (WJT74_00085).
* Daidzin <=> Daidzein. Daidzin + H2O <=> Daidzein + beta-D-Glucose (R13051, EC 3.2.1.21). Catalysed by beta-glucosidase: WJT74_09565.
* Acyl-[acyl-carrier protein] + Malonyl-[acyl-carrier protein] <=> 3-Oxoacyl-[acyl-carrier protein] + CO2 + Acyl-carrier protein (R02768, EC 2.3.1.179). Catalysed by 3-oxoacyl-[acyl-carrier-protein] synthase II: fabF.

## Other genes on the map
* petA (WJT74_02870): ubiquinol-cytochrome c reductase iron-sulfur subunit [K00411; EC 7.1.1.8]
* WJT74_06710: hypothetical protein [K02109]
* atpA (WJT74_02150): F-type H+/Na+-transporting ATPase subunit alpha [K02111; EC 7.1.2.2, 7.2.2.1]
* atpD (WJT74_02140): F-type H+/Na+-transporting ATPase subunit beta [K02112; EC 7.1.2.2, 7.2.2.1]
* WJT74_02130: ATP synthase F1 subunit epsilon [K02114]
* ctaD (WJT74_11775): cytochrome c oxidase subunit I [K02274; EC 7.1.1.9]
* coxB (WJT74_11780): cytochrome c oxidase subunit II [K02275; EC 7.1.1.9]
* WJT74_08500: penicillin-binding protein 2 [K03587; EC 3.4.16.4]
* mrdA (WJT74_05490): penicillin-binding protein 2 [K05515; EC 3.4.16.4]

## Modules complete in this genome
* Cysteine biosynthesis, serine => cysteine (M00021)
* Shikimate pathway, phosphoenolpyruvate + erythrose-4P => chorismate (M00022)
* Tryptophan biosynthesis, chorismate => tryptophan (M00023)
* Ornithine biosynthesis, glutamate => ornithine (M00028)
* De novo purine biosynthesis, PRPP + glutamine => IMP (M00048)
* Adenine ribonucleotide biosynthesis, IMP => ADP,ATP (M00049)
* Guanine ribonucleotide biosynthesis, IMP => GDP,GTP (M00050)
* Pyrimidine ribonucleotide biosynthesis, UMP => UDP/UTP,CDP/CTP (M00052)
* beta-Oxidation, acyl-CoA synthesis (M00086)
* NADH:quinone oxidoreductase, prokaryotes (M00144)
* Succinate dehydrogenase, prokaryotes (M00149)
* Citrate cycle, first carbon oxidation, oxaloacetate => 2-oxoglutarate (M00010)
* Citrate cycle, second carbon oxidation, 2-oxoglutarate => oxaloacetate (M00011)
* Glycolysis, core module involving three-carbon compounds (M00002)
* Gluconeogenesis, oxaloacetate => fructose-6P (M00003)
* Pentose phosphate pathway, non-oxidative phase, fructose-6P => ribose-5P (M00007)
* Entner-Doudoroff pathway, glucose-6P => glyceraldehyde-3P + pyruvate (M00008)
* Proline biosynthesis, glutamate => proline (M00015)
* Lysine biosynthesis, succinyl-DAP pathway, aspartate => lysine (M00016)
* Coenzyme A biosynthesis, pantothenate => CoA (M00120)
* Cytochrome bc1 complex respiratory unit (M00151)
* Cytochrome c oxidase, prokaryotes (M00155)
* F-type ATPase, prokaryotes and chloroplasts (M00157)
* Fatty acid biosynthesis, elongation (M00083)
* beta-Oxidation (M00087)
* Lipoic acid biosynthesis, plants and bacteria, octanoyl-ACP => dihydrolipoyl-E2/H (M00881)
* Pyrimidine deoxyribonucleotide biosynthesis, UDP => dTTP (M00938)
* Proline degradation, proline => glutamate (M00970)
* UDP-GlcNAc biosynthesis, prokaryotes, Fru-6P => UDP-GlcNAc (M00909)
* UDP-MurNAc biosynthesis, Fru-6P => UDP-MurNAc (M00995)
* UDP-GlcA/GalA biosynthesis, UDP-Glc => UDP-GlcA => UDP-GalA (M00999)
* Zeaxanthin biosynthesis, lycopene => beta-carotene => zeaxanthin (M01045)
